Transport, periplasmatic in Klebsiella pneumoniae subsp pneumoniae KPNIH2 (part 1 of 3)
Subsystem of AGORA2 Klebsiella pneumoniae subsp pneumoniae KPNIH2, a genome-scale metabolic model of Klebsiella pneumoniae subsp pneumoniae KPNIH2, version 2.01. It holds 492 reactions.
Reactions are grouped by the subsystem they have in other AGORA2 strains.

- (S)-propane-1,2-diol [extracellular] <=> (S)-propane-1,2-diol [periplasm]. (S)-propane-1,2-diol diffusion extracellular to periplasm, no gene assigned.
- (S)-propane-1,2-diol [periplasm] <=> (S)-propane-1,2-diol [cytoplasm]. S-Propane-1,2-diol facilitated transport, periplasmatic, no gene assigned.
- Propane-1,3-diol [extracellular] <=> Propane-1,3-diol [periplasm]. Propane-1,3-diol diffusion extracellular to periplasm, no gene assigned.
- Propane-1,3-diol [periplasm] <=> Propane-1,3-diol [cytoplasm]. 1,3-propanediol transporter via diffusion, periplasmatic, no gene assigned.
- 1,5-Diaminopentane [extracellular] <=> 1,5-Diaminopentane [periplasm]. 1,5-Diaminopentane diffusion extracellular to periplasm, no gene assigned.
- 1,5-Diaminopentane [cytoplasm] + proton [periplasm] + L-lysine [periplasm] <=> 1,5-Diaminopentane [periplasm] + proton [cytoplasm] + L-lysine [cytoplasm]. Lysine/Cadaverine antiporter, periplasmatic, no gene assigned.
- proton [periplasm] + L-lysine [periplasm] <=> proton [cytoplasm] + L-lysine [cytoplasm]. L-lysine reversible transport via proton symport, periplasmatic, no gene assigned.
- proton [periplasm] + L-lysine [cytoplasm] => proton [cytoplasm] + L-lysine [periplasm]. L-lysine transport out via proton antiport (cytoplasm to extracellular), periplasmatic, no gene assigned.
- L-lysine [extracellular] <=> L-lysine [periplasm]. L-lysine diffusion extracellular to periplasm, no gene assigned.
- 1,5-Diaminopentane [cytoplasm] => 1,5-Diaminopentane [periplasm]. 1,5-Diaminopentane (cadaverine) export, periplasmatic, no gene assigned.
- 2-Demethylmenaquinone 8 [extracellular] <=> 2-Demethylmenaquinone 8 [periplasm]. 2-Demethylmenaquinone 8 diffusion extracellular to periplasm, no gene assigned.
- 2-Demethylmenaquinone 8 [periplasm] + ATP [cytoplasm] + Water [cytoplasm] => 2-Demethylmenaquinone 8 [cytoplasm] + ADP [cytoplasm] + proton [cytoplasm] + hydrogenphosphate [cytoplasm]. 2-Demethylmenaquinone 8 uptake via ABC transporter, periplasmatic, no gene assigned.
- 2-Hydroxyphenylacetate [extracellular] <=> 2-Hydroxyphenylacetate [periplasm]. 2-Hydroxyphenylacetate diffusion extracellular to periplasm, no gene assigned.
- 2-Hydroxyphenylacetate [periplasm] + proton [periplasm] <=> 2-Hydroxyphenylacetate [cytoplasm] + proton [cytoplasm]. 2-Hydroxyphenylacetate transport in via proton symport reversible, periplasmatic, no gene assigned.
- (3,4-dihydroxyphenyl)acetate [extracellular] <=> (3,4-dihydroxyphenyl)acetate [periplasm]. (3,4-dihydroxyphenyl)acetate diffusion extracellular to periplasm, no gene assigned.
- (3,4-dihydroxyphenyl)acetate [periplasm] + proton [periplasm] <=> (3,4-dihydroxyphenyl)acetate [cytoplasm] + proton [cytoplasm]. (3,4-dihydroxyphenyl)acetate transport in via proton symport reversible, periplasmatic, no gene assigned.
- L-dopa [extracellular] <=> L-dopa [periplasm]. L-dopa diffusion extracellular to periplasm, no gene assigned.
- L-dopa [periplasm] + Dopamine [cytoplasm] <=> L-dopa [cytoplasm] + Dopamine [periplasm]. L-Dopa/Dopamine antiport, periplasmatic, no gene assigned.
- Dopamine [extracellular] <=> Dopamine [periplasm]. Dopamine diffusion extracellular to periplasm, no gene assigned.
- 3-Hydroxyphenylacetate [extracellular] <=> 3-Hydroxyphenylacetate [periplasm]. 3-Hydroxyphenylacetate diffusion extracellular to periplasm, no gene assigned.
- 3-Hydroxyphenylacetate [periplasm] + proton [periplasm] <=> 3-Hydroxyphenylacetate [cytoplasm] + proton [cytoplasm]. 3-Hydroxyphenylacetate transport in via proton symport reversible, periplasmatic, no gene assigned.
- 4-Aminobutanoate [extracellular] <=> 4-Aminobutanoate [periplasm]. 4-Aminobutanoate diffusion extracellular to periplasm, no gene assigned.
- 4-Aminobutanoate [periplasm] + proton [periplasm] <=> 4-Aminobutanoate [cytoplasm] + proton [cytoplasm]. Transport of 4-Aminobutyrate  via Proton Symport, Reversible, periplasmatic, no gene assigned.
- (4-hydroxyphenyl)acetaldehyde [extracellular] <=> (4-hydroxyphenyl)acetaldehyde [periplasm]. (4-hydroxyphenyl)acetaldehyde diffusion extracellular to periplasm, no gene assigned.
- (4-hydroxyphenyl)acetaldehyde [periplasm] + proton [periplasm] <=> (4-hydroxyphenyl)acetaldehyde [cytoplasm] + proton [cytoplasm]. (4-hydroxyphenyl)acetaldehyde transport in via proton symport reversible, periplasmatic, no gene assigned.
- 5-Aminosalicylic Acid (Mesalamine) [extracellular] <=> 5-Aminosalicylic Acid (Mesalamine) [periplasm]. 5-aminosalicylic acid (Mesalamine) diffusion extracellular to periplasm, no gene assigned.
- 5-Aminosalicylic Acid (Mesalamine) [periplasm] <=> 5-Aminosalicylic Acid (Mesalamine) [cytoplasm]. 5-aminosalicylic acid permease, periplasmatic, no gene assigned.
- 5-Fluorouracil [extracellular] <=> 5-Fluorouracil [periplasm]. 5-Fluorouracil diffusion extracellular to periplasm, no gene assigned.
- 5-Fluorouracil [periplasm] <=> 5-Fluorouracil [cytoplasm]. 5-Fluorouracil transport via Faciliated Diffusion, periplasmatic, no gene assigned.
- 7-Aminoclonazepam [extracellular] <=> 7-Aminoclonazepam [periplasm]. 7-Aminoclonazepam diffusion extracellular to periplasm, no gene assigned.
- L-arabinitol [extracellular] <=> L-arabinitol [periplasm]. L-arabinitol diffusion extracellular to periplasm, no gene assigned.
- L-arabinitol [periplasm] + proton [periplasm] <=> L-arabinitol [cytoplasm] + proton [cytoplasm]. L-Arabitol Transport in via Proton Symporter, periplasmatic, no gene assigned.
- N-Acetyl-5-Aminosalicylic Acid [cytoplasm] <=> N-Acetyl-5-Aminosalicylic Acid [periplasm]. N-Acetyl-5-Aminosalicylic Acid permease, periplasmatic, no gene assigned.
- N-Acetyl-5-Aminosalicylic Acid [extracellular] <=> N-Acetyl-5-Aminosalicylic Acid [periplasm]. N-Acetyl-5-Aminosalicylic Acid diffusion extracellular to periplasm, no gene assigned.
- Acetaldehyde [extracellular] <=> Acetaldehyde [periplasm]. acetaldehyde diffusion extracellular to periplasm, no gene assigned.
- Acetaldehyde [periplasm] <=> Acetaldehyde [cytoplasm]. Acetaldehyde Reversible Transport, periplasmatic, no gene assigned.
- N-acetyl-D-glucosamine [extracellular] <=> N-acetyl-D-glucosamine [periplasm]. N-acetyl-D-glucosamine diffusion extracellular to periplasm, no gene assigned.
- N-acetyl-D-glucosamine [periplasm] + Phosphoenolpyruvate [cytoplasm] => N-acetyl-D-glucosamine 6-phosphate(2-) [cytoplasm] + Pyruvate [cytoplasm]. N-Acetyl-D-glucosamine transport via PEP:Pyr PTS, periplasmatic, no gene assigned.
- N-Acetylisoniazid [cytoplasm] <=> N-Acetylisoniazid [periplasm]. N-Acetylisoniazid permease, periplasmatic, no gene assigned.
- N-Acetylisoniazid [extracellular] <=> N-Acetylisoniazid [periplasm]. N-Acetylisoniazid diffusion extracellular to periplasm, no gene assigned.
- (R)-Acetoin [extracellular] <=> (R)-Acetoin [periplasm]. (R)-Acetoin diffusion extracellular to periplasm, no gene assigned.
- (R)-Acetoin [periplasm] <=> (R)-Acetoin [cytoplasm]. R acetoin diffusion, periplasmatic, no gene assigned.
- Acetate [extracellular] <=> Acetate [periplasm]. acetate diffusion extracellular to periplasm, no gene assigned.
- Acetate [periplasm] <=> Acetate [cytoplasm]. acetate transporter, periplasmatic, no gene assigned.
- Adenosine [extracellular] <=> Adenosine [periplasm]. Adenosine diffusion extracellular to periplasm, no gene assigned.
- Adenosine [periplasm] + proton [periplasm] <=> Adenosine [cytoplasm] + proton [cytoplasm]. Adenosine Transport Cnt3, periplasmatic, no gene assigned.
- Adenosylcobalamin [extracellular] <=> Adenosylcobalamin [periplasm]. Adenosylcobalamin diffusion extracellular to periplasm, no gene assigned.
- Adenosylcobalamin [periplasm] + ATP [cytoplasm] + Water [cytoplasm] => Adenosylcobalamin [cytoplasm] + ADP [cytoplasm] + proton [cytoplasm] + hydrogenphosphate [cytoplasm]. Adenosylcobalamin transport via ABC system, periplasmatic, no gene assigned.
- Adenosylcobalamin [cytoplasm] => Adenosylcobalamin [periplasm]. Release of B12 by SIMPle Diffusion, periplasmatic, no gene assigned.
- 2-Oxoglutarate [extracellular] <=> 2-Oxoglutarate [periplasm]. 2-Oxoglutarate diffusion extracellular to periplasm, no gene assigned.
- 2-Oxoglutarate [periplasm] + proton [periplasm] <=> 2-Oxoglutarate [cytoplasm] + proton [cytoplasm]. 2-oxoglutarate reversible transport via symport, periplasmatic, no gene assigned.
- L-alanyl-L-aspartate [extracellular] <=> L-alanyl-L-aspartate [periplasm]. L-alanyl-L-aspartate diffusion extracellular to periplasm, no gene assigned.
- L-alanyl-L-aspartate [periplasm] + ATP [cytoplasm] + Water [cytoplasm] => ADP [cytoplasm] + L-alanyl-L-aspartate [cytoplasm] + proton [cytoplasm] + hydrogenphosphate [cytoplasm]. L-alanyl-L-aspartate transport via ABC system, periplasmatic, no gene assigned.
- L-alanyl-L-glutamine [extracellular] <=> L-alanyl-L-glutamine [periplasm]. L-alanyl-L-glutamine diffusion extracellular to periplasm, no gene assigned.
- L-alanyl-L-glutamine [periplasm] + ATP [cytoplasm] + Water [cytoplasm] => ADP [cytoplasm] + L-alanyl-L-glutamine [cytoplasm] + proton [cytoplasm] + hydrogenphosphate [cytoplasm]. L-alanyl-L-glutamine transport via ABC system, periplasmatic, no gene assigned.
- L-alanyl-L-glutamate [extracellular] <=> L-alanyl-L-glutamate [periplasm]. L-alanyl-L-glutamate diffusion extracellular to periplasm, no gene assigned.
- L-alanyl-L-glutamate [periplasm] + ATP [cytoplasm] + Water [cytoplasm] => ADP [cytoplasm] + L-alanyl-L-glutamate [cytoplasm] + proton [cytoplasm] + hydrogenphosphate [cytoplasm]. L-alanyl-L-glutamate transport via ABC system, periplasmatic, no gene assigned.
- L-alanylglycine [extracellular] <=> L-alanylglycine [periplasm]. L-alanylglycine diffusion extracellular to periplasm, no gene assigned.
- L-alanylglycine [periplasm] + ATP [cytoplasm] + Water [cytoplasm] => ADP [cytoplasm] + L-alanylglycine [cytoplasm] + proton [cytoplasm] + hydrogenphosphate [cytoplasm]. L-alanylglycine transport via ABC system, periplasmatic, no gene assigned.
- L-alanyl-L-histidine [extracellular] <=> L-alanyl-L-histidine [periplasm]. L-alanyl-L-histidine diffusion extracellular to periplasm, no gene assigned.
- L-alanyl-L-histidine [periplasm] + ATP [cytoplasm] + Water [cytoplasm] => ADP [cytoplasm] + L-alanyl-L-histidine [cytoplasm] + proton [cytoplasm] + hydrogenphosphate [cytoplasm]. L-alanyl-L-histidine transport via ABC system, periplasmatic, no gene assigned.
- L-alanyl-L-leucine [extracellular] <=> L-alanyl-L-leucine [periplasm]. L-alanyl-L-leucine diffusion extracellular to periplasm, no gene assigned.
- L-alanyl-L-leucine [periplasm] + ATP [cytoplasm] + Water [cytoplasm] => ADP [cytoplasm] + L-alanyl-L-leucine [cytoplasm] + proton [cytoplasm] + hydrogenphosphate [cytoplasm]. L-alanyl-L-leucine transport via ABC system, periplasmatic, no gene assigned.
- L-alanyl-L-threonine [extracellular] <=> L-alanyl-L-threonine [periplasm]. L-alanyl-L-threonine diffusion extracellular to periplasm, no gene assigned.
- L-alanyl-L-threonine [periplasm] + ATP [cytoplasm] + Water [cytoplasm] => ADP [cytoplasm] + L-alanyl-L-threonine [cytoplasm] + proton [cytoplasm] + hydrogenphosphate [cytoplasm]. L-alanyl-L-threonine transport via ABC system, periplasmatic, no gene assigned.
- D-alanine [extracellular] <=> D-alanine [periplasm]. D-alanine diffusion extracellular to periplasm, no gene assigned.
- D-alanine [periplasm] + proton [periplasm] <=> D-alanine [cytoplasm] + proton [cytoplasm]. D-Alanine Transport via Proton Symport, periplasmatic, no gene assigned.
- L-alanine [extracellular] <=> L-alanine [periplasm]. L-alanine diffusion extracellular to periplasm, no gene assigned.
- L-alanine [periplasm] <=> L-alanine [cytoplasm]. Transport of Alanine via Pat4, periplasmatic, no gene assigned.
- L-alanine [periplasm] + proton [periplasm] => L-alanine [cytoplasm] + proton [cytoplasm]. L-alanine transport in via proton symport, periplasmatic, no gene assigned.
- Allantoin [extracellular] <=> Allantoin [periplasm]. Allantoin diffusion extracellular to periplasm, no gene assigned.
- Allantoin [periplasm] + proton [periplasm] <=> Allantoin [cytoplasm] + proton [cytoplasm]. Allatoin transport in via proton symport, periplasmatic, no gene assigned.
- 7-Amino Nitrozepam [extracellular] <=> 7-Amino Nitrozepam [periplasm]. 7-Amino Nitrozepam diffusion extracellular to periplasm, no gene assigned.
- Arabinotriose [extracellular] <=> Arabinotriose [periplasm]. Arabinotriose diffusion extracellular to periplasm, no gene assigned.
- L-arabinose [extracellular] <=> L-arabinose [periplasm]. L-arabinose diffusion extracellular to periplasm, no gene assigned.
- L-arabinose [periplasm] + ATP [cytoplasm] + Water [cytoplasm] => ADP [cytoplasm] + L-arabinose [cytoplasm] + proton [cytoplasm] + hydrogenphosphate [cytoplasm]. L-arabinose transport via ABC system, periplasmatic (EC 3.6.3.17), no gene assigned.
- Arbutin [extracellular] <=> Arbutin [periplasm]. Arbutin diffusion extracellular to periplasm, no gene assigned.
- Arbutin [periplasm] + Phosphoenolpyruvate [cytoplasm] => Arbutin 6-phosphate [cytoplasm] + Pyruvate [cytoplasm]. arbutin transport via PEP:Pyr PTS, periplasmatic, no gene assigned.
- L-arginine [extracellular] <=> L-arginine [periplasm]. L-arginine diffusion extracellular to periplasm, no gene assigned.
- L-arginine [periplasm] + Ornithine [cytoplasm] <=> L-arginine [cytoplasm] + Ornithine [periplasm]. Y+Lat2 Utilized Transport, periplasmatic, no gene assigned.
- ATP [cytoplasm] + Water [cytoplasm] + Ornithine [periplasm] => ADP [cytoplasm] + proton [cytoplasm] + Ornithine [cytoplasm] + hydrogenphosphate [cytoplasm]. ornithine transport via ABC system, periplasmatic (EC 3.6.3.21), no gene assigned.
- Ornithine [extracellular] <=> Ornithine [periplasm]. Ornithine diffusion extracellular to periplasm, no gene assigned.
- arsenite [extracellular] <=> arsenite [periplasm]. arsenite diffusion extracellular to periplasm, no gene assigned.
- arsenite [periplasm] <=> arsenite [cytoplasm]. arsenite transport via diffusion, periplasmatic, no gene assigned.
- arsenate [extracellular] <=> arsenate [periplasm]. arsenate diffusion extracellular to periplasm, no gene assigned.
- arsenate [periplasm] <=> arsenate [cytoplasm]. Arsenate transport via permease, periplasmatic, no gene assigned.
- L-aspartate [extracellular] <=> L-aspartate [periplasm]. L-aspartate diffusion extracellular to periplasm, no gene assigned.
- L-aspartate [periplasm] + ATP [cytoplasm] + Water [cytoplasm] => ADP [cytoplasm] + L-aspartate [cytoplasm] + proton [cytoplasm] + hydrogenphosphate [cytoplasm]. L-aspartate transport via ABC system, periplasmatic (EC 3.6.3.21), no gene assigned.
- L-aspartate [periplasm] + 2 proton [periplasm] => L-aspartate [cytoplasm] + 2 proton [cytoplasm]. Aspartate transport via proton symport (2 H) irreversible, periplasmatic, no gene assigned.
- L-aspartate [periplasm] + 3 proton [periplasm] => L-aspartate [cytoplasm] + 3 proton [cytoplasm]. L-asparate transport via proton symport (3 H), periplasmatic, no gene assigned.
- (R)-3-hydroxybutyrate [extracellular] <=> (R)-3-hydroxybutyrate [periplasm]. (R)-3-hydroxybutyrate diffusion extracellular to periplasm, no gene assigned.
- (R)-3-hydroxybutyrate [periplasm] <=> (R)-3-hydroxybutyrate [cytoplasm]. Transport of (R)-3-hydroxybutanoate [extraorganism-cytosol](passive), periplasmatic, no gene assigned.
- R R 2 3 Butanediol [extracellular] <=> R R 2 3 Butanediol [periplasm]. R 2 3 Butanediol diffusion extracellular to periplasm, no gene assigned.
- R R 2 3 Butanediol [cytoplasm] <=> R R 2 3 Butanediol [periplasm]. R R butanediol transport inout via diffusion reversible, periplasmatic, no gene assigned.
- butanesulfonate [extracellular] <=> butanesulfonate [periplasm]. butanesulfonate diffusion extracellular to periplasm, no gene assigned.
- ATP [cytoplasm] + butanesulfonate [periplasm] + Water [cytoplasm] => ADP [cytoplasm] + butanesulfonate [cytoplasm] + proton [cytoplasm] + hydrogenphosphate [cytoplasm]. butanesulfonate transport via ABC system, periplasmatic, no gene assigned.
- Benzamide [periplasm] + proton [periplasm] <=> Benzamide [cytoplasm] + proton [cytoplasm]. Benzamide transport via proton symport, periplasm, no gene assigned.
- benzoate [cytoplasm] => benzoate [periplasm]. beta-glucuronidase reaction product export Benzoate, periplasmatic, no gene assigned.
- benzoate [extracellular] <=> benzoate [periplasm]. benzoate diffusion extracellular to periplasm, no gene assigned.
- chenodeoxycholate [extracellular] <=> chenodeoxycholate [periplasm]. chenodeoxycholate diffusion extracellular to periplasm, no gene assigned.
- calcium(2+) [extracellular] <=> calcium(2+) [periplasm]. calcium(2+) diffusion extracellular to periplasm (EC 3.6.3.8), no gene assigned.
- calcium(2+) [periplasm] + proton [cytoplasm] => calcium(2+) [cytoplasm] + proton [periplasm]. Calcium transport via proton antiport, irreversible, periplasmatic, no gene assigned.
- Cob(I)alamin [extracellular] <=> Cob(I)alamin [periplasm]. Cob(I)alamin diffusion extracellular to periplasm, no gene assigned.
- ATP [cytoplasm] + Cob(I)alamin [periplasm] + Water [cytoplasm] => ADP [cytoplasm] + Cob(I)alamin [cytoplasm] + proton [cytoplasm] + hydrogenphosphate [cytoplasm]. Cob(1)alamin transport via ABC system, periplasmatic (EC 3.6.3.33), no gene assigned.
- Cob(I)alamin [cytoplasm] => Cob(I)alamin [periplasm]. Cobalamin secretion, periplasmatic, no gene assigned.
- Cob(II)alamin [extracellular] <=> Cob(II)alamin [periplasm]. Cob(II)alamin diffusion extracellular to periplasm, no gene assigned.
- ATP [cytoplasm] + Cob(II)alamin [periplasm] + Water [cytoplasm] => ADP [cytoplasm] + Cob(II)alamin [cytoplasm] + proton [cytoplasm] + hydrogenphosphate [cytoplasm]. Cob(II)alamin transport via ABC system, periplasmatic, no gene assigned.
- ATP [cytoplasm] + Cadmium [cytoplasm] + Water [cytoplasm] => ADP [cytoplasm] + Cadmium [periplasm] + proton [cytoplasm] + hydrogenphosphate [cytoplasm]. cadmium transport out via ABC system, periplasmatic, no gene assigned.
- Cadmium [extracellular] <=> Cadmium [periplasm]. Cadmium diffusion extracellular to periplasm, no gene assigned.
- cellobiose [extracellular] <=> cellobiose [periplasm]. cellobiose diffusion extracellular to periplasm, no gene assigned.
- cellobiose [periplasm] + Phosphoenolpyruvate [cytoplasm] => 6-Phospho-beta-D-glucosyl-(1,4)-D-glucose [cytoplasm] + Pyruvate [cytoplasm]. cellobiose transport via PEPPyr PTS, periplasmatic, no gene assigned.
- L-cysteinylglycine [extracellular] <=> L-cysteinylglycine [periplasm]. L-cysteinylglycine diffusion extracellular to periplasm, no gene assigned.
- ATP [cytoplasm] + L-cysteinylglycine [periplasm] + Water [cytoplasm] => ADP [cytoplasm] + L-cysteinylglycine [cytoplasm] + proton [cytoplasm] + hydrogenphosphate [cytoplasm]. L-cysteinylglycine transport via ABC system, periplasmatic, no gene assigned.
- Chloramphenicol [extracellular] <=> Chloramphenicol [periplasm]. Chloramphenicol diffusion extracellular to periplasm, no gene assigned.
- Cholate [extracellular] <=> Cholate [periplasm]. Cholate diffusion extracellular to periplasm, no gene assigned.
- Choline [extracellular] <=> Choline [periplasm]. Choline diffusion extracellular to periplasm, no gene assigned.
- Choline [periplasm] + proton [periplasm] <=> Choline [cytoplasm] + proton [cytoplasm]. choline transport via proton symport, reversible, periplasmatic, no gene assigned.
- Citrate [extracellular] <=> Citrate [periplasm]. Citrate diffusion extracellular to periplasm, no gene assigned.
- Citrate [periplasm] + proton [periplasm] => Citrate [cytoplasm] + proton [cytoplasm]. citrate transport in via proton symport, periplasmatic, no gene assigned.
- ATP [cytoplasm] + 2 Citrate [periplasm] + Fe3+ [periplasm] + Water [cytoplasm] => ADP [cytoplasm] + 2 Citrate [cytoplasm] + Fe3+ [cytoplasm] + proton [cytoplasm] + hydrogenphosphate [cytoplasm]. iron (III) dicitrate transport via ABC system, periplasmatic, no gene assigned.
- Chloride [extracellular] <=> Chloride [periplasm]. Chloride diffusion extracellular to periplasm, no gene assigned.
- Chloride [periplasm] <=> Chloride [cytoplasm]. Major Facilitator(MFS) TCDB:2.A.1.14.6, periplasmatic, no gene assigned.
- Carbon dioxide [extracellular] <=> Carbon dioxide [periplasm]. carbon dioxide diffusion extracellular to periplasm, no gene assigned.
- Carbon dioxide [periplasm] <=> Carbon dioxide [cytoplasm]. CO2 Transporter via Diffusion, periplasmatic, no gene assigned.
- Co2+ [extracellular] <=> Co2+ [periplasm]. Co2+ diffusion extracellular to periplasm, no gene assigned.
- Co2+ [cytoplasm] <=> Co2+ [periplasm]. cobalt transport in/out via permease (no H+), periplasmatic, no gene assigned.
- cytosine [extracellular] <=> cytosine [periplasm]. cytosine diffusion extracellular to periplasm, no gene assigned.
- cytosine [periplasm] + proton [periplasm] => cytosine [cytoplasm] + proton [cytoplasm]. cytosine transport in via proton symport, periplasmatic, no gene assigned.
- Cu2+ [extracellular] <=> Cu2+ [periplasm]. Cu2+ diffusion extracellular to periplasm, no gene assigned.
- ATP [cytoplasm] + Cu2+ [periplasm] + Water [cytoplasm] => ADP [cytoplasm] + Cu2+ [cytoplasm] + proton [cytoplasm] + hydrogenphosphate [cytoplasm]. Copper transport via ABC system, periplasmatic, no gene assigned.
- ATP [cytoplasm] + Cu2+ [cytoplasm] + Water [cytoplasm] => ADP [cytoplasm] + Cu2+ [periplasm] + proton [cytoplasm] + hydrogenphosphate [cytoplasm]. Copper export via ATPase, periplasmatic, no gene assigned.
- Cytidine [extracellular] <=> Cytidine [periplasm]. Cytidine diffusion extracellular to periplasm, no gene assigned.
- Cytidine [periplasm] + proton [periplasm] <=> Cytidine [cytoplasm] + proton [cytoplasm]. Cytidine Transport in via Proton Symport, Reversible, periplasmatic, no gene assigned.
- Clonazepam [extracellular] <=> Clonazepam [periplasm]. Clonazepam diffusion extracellular to periplasm, no gene assigned.
- Diacetyl [cytoplasm] + proton [periplasm] => Diacetyl [periplasm] + proton [cytoplasm]. diacetyl transport out via proton antiport, periplasmatic, no gene assigned.
- Diacetyl [extracellular] <=> Diacetyl [periplasm]. Diacetyl diffusion extracellular to periplasm, no gene assigned.
- 2-deoxyadenosine [extracellular] <=> 2-deoxyadenosine [periplasm]. 2-deoxyadenosine diffusion extracellular to periplasm, no gene assigned.
- 2-deoxyadenosine [periplasm] + proton [periplasm] <=> 2-deoxyadenosine [cytoplasm] + proton [cytoplasm]. deoxyadenosine transport in via proton symport reversible, periplasmatic, no gene assigned.
- deoxycholic acid [extracellular] <=> deoxycholic acid [periplasm]. deoxycholic acid diffusion extracellular to periplasm, no gene assigned.
- Deoxycytidine [extracellular] <=> Deoxycytidine [periplasm]. Deoxycytidine diffusion extracellular to periplasm, no gene assigned.
- Deoxycytidine [periplasm] + proton [periplasm] <=> Deoxycytidine [cytoplasm] + proton [cytoplasm]. deoxycytidine transport in via proton symport reversible, periplasmatic, no gene assigned.
- Gemcitabine [extracellular] <=> Gemcitabine [periplasm]. Gemcitabine diffusion extracellular to periplasm, no gene assigned.
- Gemcitabine + Water + proton => 2,2-Difluorodeoxyuridine + Ammonium in the periplasm. Cytidine Deaminase (Gemcitabine), periplasmatic, no gene assigned.
- 2,2-Difluorodeoxyuridine [extracellular] <=> 2,2-Difluorodeoxyuridine [periplasm]. 2,2-Difluorodeoxyuridine diffusion extracellular to periplasm, no gene assigned.
- glycochenodeoxycholate [extracellular] <=> glycochenodeoxycholate [periplasm]. glycochenodeoxycholate diffusion extracellular to periplasm, no gene assigned.
- Deoxyguanosine [extracellular] <=> Deoxyguanosine [periplasm]. Deoxyguanosine diffusion extracellular to periplasm, no gene assigned.
- Deoxyguanosine [periplasm] + proton [periplasm] => Deoxyguanosine [cytoplasm] + proton [cytoplasm]. deoxyguanosine transport in via proton symport, periplasmatic, no gene assigned.
- 2,3-dihydroxicinnamic acid [extracellular] <=> 2,3-dihydroxicinnamic acid [periplasm]. 2,3-dihydroxicinnamic acid diffusion extracellular to periplasm, no gene assigned.
- 2,3-dihydroxicinnamic acid [periplasm] + proton [periplasm] <=> 2,3-dihydroxicinnamic acid [cytoplasm] + proton [cytoplasm]. 2,3-dihydroxicinnamic acid transport in via proton symport reversible, periplasmatic, no gene assigned.
- 3-(2,3-Dihydroxyphenyl)propanoate [extracellular] <=> 3-(2,3-Dihydroxyphenyl)propanoate [periplasm]. 3-(2,3-Dihydroxyphenyl)propanoate diffusion extracellular to periplasm, no gene assigned.
- 3-(2,3-Dihydroxyphenyl)propanoate [periplasm] + proton [periplasm] <=> 3-(2,3-Dihydroxyphenyl)propanoate [cytoplasm] + proton [cytoplasm]. 3-(2,3-Dihydroxyphenyl)propanoate transport in via proton symport reversible, periplasmatic, no gene assigned.
- Deoxyinosine [extracellular] <=> Deoxyinosine [periplasm]. Deoxyinosine diffusion extracellular to periplasm, no gene assigned.
- Deoxyinosine [periplasm] + proton [periplasm] => Deoxyinosine [cytoplasm] + proton [cytoplasm]. deoxyinosine transport in via proton symport, periplasmatic, no gene assigned.
- Dimethyl sulfoxide [extracellular] <=> Dimethyl sulfoxide [periplasm]. Dimethyl sulfoxide diffusion extracellular to periplasm, no gene assigned.
- Dimethyl sulfide [extracellular] <=> Dimethyl sulfide [periplasm]. Dimethyl sulfide diffusion extracellular to periplasm, no gene assigned.
- 2-deoxy-D-ribose [extracellular] <=> 2-deoxy-D-ribose [periplasm]. 2-deoxy-D-ribose diffusion extracellular to periplasm, no gene assigned.
- ATP [cytoplasm] + 2-deoxy-D-ribose [periplasm] + Water [cytoplasm] => ADP [cytoplasm] + 2-deoxy-D-ribose [cytoplasm] + proton [cytoplasm] + hydrogenphosphate [cytoplasm]. Deoxyribose transport via ABC system, periplasmatic, no gene assigned.
- Deoxyuridine [extracellular] <=> Deoxyuridine [periplasm]. Deoxyuridine diffusion extracellular to periplasm, no gene assigned.
- Deoxyuridine [periplasm] + proton [periplasm] => Deoxyuridine [cytoplasm] + proton [cytoplasm]. deoxyuridine transport in via proton symport, periplasmatic, no gene assigned.
- Ethanolamine [extracellular] <=> Ethanolamine [periplasm]. etha[c] diffusion extracellular to periplasm, no gene assigned.
- Ethanolamine [periplasm] + proton [periplasm] => Ethanolamine [cytoplasm] + proton [cytoplasm]. Ethanolamine transport in via proton symport, periplasmatic, no gene assigned.
- ethanesulfonate [extracellular] <=> ethanesulfonate [periplasm]. ethanesulfonate diffusion extracellular to periplasm, no gene assigned.
- ATP [cytoplasm] + ethanesulfonate [periplasm] + Water [cytoplasm] => ADP [cytoplasm] + ethanesulfonate [cytoplasm] + proton [cytoplasm] + hydrogenphosphate [cytoplasm]. ethanesulfonate transport via ABC system, periplasmatic, no gene assigned.
- Ethanol [extracellular] <=> Ethanol [periplasm]. ethanol diffusion extracellular to periplasm, no gene assigned.
- Ethanol [periplasm] + proton [periplasm] <=> Ethanol [cytoplasm] + proton [cytoplasm]. ethanol reversible transport via proton symport, periplasmatic, no gene assigned.